modelPP_BGL (edkerk/pcSecYeastSpecies): Reactions with no subsystem (part 13 of 122)
Organism: Komagataella phaffii GS115
18080 reactions and 849 genes.

- 3 ATP + 3 H2O + PAS_chr2-2_0346_GPI_G6 → 3 ADP + 3 Phosphate + 3 H+ + PAS_chr2-2_0346_GPI_G6_misf in the endoplasmic reticulum. PAS chr2-2 0346 GPI G6 ERAD misfold sec Kar2p complex, no gene assigned.
- PAS_chr2-2_0346_GPI_G6_misf → PAS_chr2-2_0346_GPI_G6_misf_G1 in the endoplasmic reticulum. PAS chr2-2 0346 GPI G6 ERAD2B, no gene assigned.
- PAS_chr2-2_0346_GPI_G6_misf_G1 → PAS_chr2-2_0346_GPI_G6_misf_G2 in the endoplasmic reticulum. PAS_chr2-2_0346_GPI_G6_ER no real function3, no gene assigned.
- PAS_chr2-2_0346_GPI_G6_misf_G2 → PAS_chr2-2_0346_GPI_G6_misf_G3 in the endoplasmic reticulum. PAS_chr2-2_0346_GPI_G6_ER no real function4, no gene assigned.
- H2O + PAS_chr2-2_0346_GPI_G6_misf_G3 → 6-O-2-O-alpha-D-mannosyl-(1-2)-{alpha-D-mannosyl-2-O-((2-aminoethyl)phosphoryl)-(1-2)-alpha-D-mannosyl-(1-6)-2-O-((2-aminoethyl)phosphoryl)-alpha-D-mannosyl-(1-4)-alpha-D-glucosaminyl}-O-inositol-P-ceramide C (C26) + PAS_chr2-2_0346_GPI_G6_misf_G4 in the endoplasmic reticulum. PAS chr2-2 0346 GPI G6 GPImisfoldII, no gene assigned.
- 6-O-2-O-alpha-D-mannosyl-(1-2)-{alpha-D-mannosyl-2-O-((2-aminoethyl)phosphoryl)-(1-2)-alpha-D-mannosyl-(1-6)-2-O-((2-aminoethyl)phosphoryl)-alpha-D-mannosyl-(1-4)-alpha-D-glucosaminyl}-O-inositol-P-ceramide C (C26) + PAS_chr3_0291 → H2O + PAS_chr3_0291_GPI_G6 in the endoplasmic reticulum. PAS_chr3_0291_GPI_GPI transfer using sugar and lipid dispatched from misfolded GPI protein_GPIR_complex, no gene assigned.
- 9 ATP + 9 H2O + PAS_chr3_0291_GPI_G6 → 9 ADP + 9 Phosphate + 9 H+ + PAS_chr3_0291_GPI_G6_misf in the endoplasmic reticulum. PAS chr3 0291 GPI G6 ERAD misfold sec Kar2p complex, no gene assigned.
- PAS_chr3_0291_GPI_G6_misf → PAS_chr3_0291_GPI_G6_misf_G1 in the endoplasmic reticulum. PAS chr3 0291 GPI G6 ERAD2B, no gene assigned.
- PAS_chr3_0291_GPI_G6_misf_G1 → PAS_chr3_0291_GPI_G6_misf_G2 in the endoplasmic reticulum. PAS_chr3_0291_GPI_G6_ER no real function3, no gene assigned.
- PAS_chr3_0291_GPI_G6_misf_G2 → PAS_chr3_0291_GPI_G6_misf_G3 in the endoplasmic reticulum. PAS_chr3_0291_GPI_G6_ER no real function4, no gene assigned.
- H2O + PAS_chr3_0291_GPI_G6_misf_G3 → 6-O-2-O-alpha-D-mannosyl-(1-2)-{alpha-D-mannosyl-2-O-((2-aminoethyl)phosphoryl)-(1-2)-alpha-D-mannosyl-(1-6)-2-O-((2-aminoethyl)phosphoryl)-alpha-D-mannosyl-(1-4)-alpha-D-glucosaminyl}-O-inositol-P-ceramide C (C26) + PAS_chr3_0291_GPI_G6_misf_G4 in the endoplasmic reticulum. PAS chr3 0291 GPI G6 GPImisfoldII, no gene assigned.
- 6-O-2-O-alpha-D-mannosyl-(1-2)-{alpha-D-mannosyl-2-O-((2-aminoethyl)phosphoryl)-(1-2)-alpha-D-mannosyl-(1-6)-2-O-((2-aminoethyl)phosphoryl)-alpha-D-mannosyl-(1-4)-alpha-D-glucosaminyl}-O-inositol-P-ceramide C (C26) + PAS_chr3_0306 → H2O + PAS_chr3_0306_GPI_G6 in the endoplasmic reticulum. PAS_chr3_0306_GPI_GPI transfer using sugar and lipid dispatched from misfolded GPI protein_GPIR_complex, no gene assigned.
- 15 ATP + 15 H2O + PAS_chr3_0306_GPI_G6 → 15 ADP + 15 Phosphate + 15 H+ + PAS_chr3_0306_GPI_G6_misf in the endoplasmic reticulum. PAS chr3 0306 GPI G6 ERAD misfold sec Kar2p complex, no gene assigned.
- PAS_chr3_0306_GPI_G6_misf → PAS_chr3_0306_GPI_G6_misf_G1 in the endoplasmic reticulum. PAS chr3 0306 GPI G6 ERAD2B, no gene assigned.
- PAS_chr3_0306_GPI_G6_misf_G1 → PAS_chr3_0306_GPI_G6_misf_G2 in the endoplasmic reticulum. PAS_chr3_0306_GPI_G6_ER no real function3, no gene assigned.
- PAS_chr3_0306_GPI_G6_misf_G2 → PAS_chr3_0306_GPI_G6_misf_G3 in the endoplasmic reticulum. PAS_chr3_0306_GPI_G6_ER no real function4, no gene assigned.
- H2O + PAS_chr3_0306_GPI_G6_misf_G3 → 6-O-2-O-alpha-D-mannosyl-(1-2)-{alpha-D-mannosyl-2-O-((2-aminoethyl)phosphoryl)-(1-2)-alpha-D-mannosyl-(1-6)-2-O-((2-aminoethyl)phosphoryl)-alpha-D-mannosyl-(1-4)-alpha-D-glucosaminyl}-O-inositol-P-ceramide C (C26) + PAS_chr3_0306_GPI_G6_misf_G4 in the endoplasmic reticulum. PAS chr3 0306 GPI G6 GPImisfoldII, no gene assigned.
- 6-O-2-O-alpha-D-mannosyl-(1-2)-{alpha-D-mannosyl-2-O-((2-aminoethyl)phosphoryl)-(1-2)-alpha-D-mannosyl-(1-6)-2-O-((2-aminoethyl)phosphoryl)-alpha-D-mannosyl-(1-4)-alpha-D-glucosaminyl}-O-inositol-P-ceramide C (C26) + PAS_chr3_0369 → H2O + PAS_chr3_0369_GPI_G6 in the endoplasmic reticulum. PAS_chr3_0369_GPI_GPI transfer using sugar and lipid dispatched from misfolded GPI protein_GPIR_complex, no gene assigned.
- 13 ATP + 13 H2O + PAS_chr3_0369_GPI_G6 → 13 ADP + 13 Phosphate + 13 H+ + PAS_chr3_0369_GPI_G6_misf in the endoplasmic reticulum. PAS chr3 0369 GPI G6 ERAD misfold sec Kar2p complex, no gene assigned.
- PAS_chr3_0369_GPI_G6_misf → PAS_chr3_0369_GPI_G6_misf_G1 in the endoplasmic reticulum. PAS chr3 0369 GPI G6 ERAD2B, no gene assigned.
- PAS_chr3_0369_GPI_G6_misf_G1 → PAS_chr3_0369_GPI_G6_misf_G2 in the endoplasmic reticulum. PAS_chr3_0369_GPI_G6_ER no real function3, no gene assigned.
- PAS_chr3_0369_GPI_G6_misf_G2 → PAS_chr3_0369_GPI_G6_misf_G3 in the endoplasmic reticulum. PAS_chr3_0369_GPI_G6_ER no real function4, no gene assigned.
- H2O + PAS_chr3_0369_GPI_G6_misf_G3 → 6-O-2-O-alpha-D-mannosyl-(1-2)-{alpha-D-mannosyl-2-O-((2-aminoethyl)phosphoryl)-(1-2)-alpha-D-mannosyl-(1-6)-2-O-((2-aminoethyl)phosphoryl)-alpha-D-mannosyl-(1-4)-alpha-D-glucosaminyl}-O-inositol-P-ceramide C (C26) + PAS_chr3_0369_GPI_G6_misf_G4 in the endoplasmic reticulum. PAS chr3 0369 GPI G6 GPImisfoldII, no gene assigned.
- 6-O-2-O-alpha-D-mannosyl-(1-2)-{alpha-D-mannosyl-2-O-((2-aminoethyl)phosphoryl)-(1-2)-alpha-D-mannosyl-(1-6)-2-O-((2-aminoethyl)phosphoryl)-alpha-D-mannosyl-(1-4)-alpha-D-glucosaminyl}-O-inositol-P-ceramide C (C26) + PAS_chr3_0467 → H2O + PAS_chr3_0467_GPI_G6 in the endoplasmic reticulum. PAS_chr3_0467_GPI_GPI transfer using sugar and lipid dispatched from misfolded GPI protein_GPIR_complex, no gene assigned.
- (Glc)3(GlcNAc)2(Man)9(PP-Dol)1 + PAS_chr3_0467_GPI_G6 → Dolichyl phosphate + PAS_chr3_0467_GPI_G6_G3M9 in the endoplasmic reticulum. PAS_chr3_0467_GPI_G6_ERNG_NG_OSTC_complex ER N-glycosylation, no gene assigned.
- H2O + PAS_chr3_0467_GPI_G6_G3M9 → D-Glucose + PAS_chr3_0467_GPI_G6_G2M9 in the endoplasmic reticulum. PAS_chr3_0467_GPI_G6_ERNG_FLI_NG_Cwh41p_complex ER Glycan trimming I, no gene assigned.
- H2O + PAS_chr3_0467_GPI_G6_G2M9 → D-Glucose + PAS_chr3_0467_GPI_G6_G1M9 in the endoplasmic reticulum. PAS_chr3_0467_GPI_G6_ERNG_FLII_NG_Rot2p_complex ER Glycan trimming II, no gene assigned.
- H2O + PAS_chr3_0467_GPI_G6_G1M9 → D-Glucose + PAS_chr3_0467_GPI_G6_M9 in the endoplasmic reticulum. PAS_chr3_0467_GPI_G6_ERNG_FLIII_NG_Rot2p_complex ER Glycan trimming III, no gene assigned.
- H2O + PAS_chr3_0467_GPI_G6_M9 → D-Mannose + PAS_chr3_0467_GPI_G6_M8 in the endoplasmic reticulum. PAS_chr3_0467_GPI_G6_ERNG_FLIV_NG_Mns1p_complex ER demanosylation I, no gene assigned.
- H2O + GTP + PAS_chr3_0467_GPI_G6_M8 → Phosphate + H+ + GDP + PAS_chr3_0467_GPI_G6_M8_GPI_G1_COP in the endoplasmic reticulum. PAS_chr3_0467_GPI_G6_M8_COPII_GPI_ERGL1C_sec_Sec12p_Sar1p_Sec23p_Sec24p_Emp24p_Erp1p_Erp2p_Erv25p_Bos1p_Bet1p_complex Pre budding complex forming for GPI-anchored proteins, no gene assigned.
- H2O + GTP + PAS_chr3_0467_GPI_G6_M8 → Phosphate + H+ + GDP + PAS_chr3_0467_GPI_G6_M8_GPI_G1_COP in the endoplasmic reticulum. PAS_chr3_0467_GPI_G6_M8_COPII_GPI_ERGL1C_sec_Sec12p_Sar1p_Shl23p_Lst1p_Emp24p_Erp1p_Erp2p_Erv25p_Bos1p_Bet1p_complex Pre budding complex forming for GPI-anchored proteins, no gene assigned.
- 13 ATP + 13 H2O + PAS_chr3_0467_GPI_G6_M9 → 13 ADP + 13 Phosphate + 13 H+ + PAS_chr3_0467_GPI_G6_M9_misf in the endoplasmic reticulum. PAS chr3 0467 GPI G6 M9 ERAD misfold sec Kar2p complex, no gene assigned.
- PAS_chr3_0467_GPI_G6_M9_misf → PAS_chr3_0467_GPI_G6_M9_misf_G1 in the endoplasmic reticulum. PAS chr3 0467 GPI G6 M9 ERAD2B, no gene assigned.
- H2O + PAS_chr3_0467_GPI_G6_M9_misf_G1 → D-Mannose + PAS_chr3_0467_GPI_G6_M9_misf_G2 in the endoplasmic reticulum. PAS_chr3_0467_GPI_G6_M9_ER demanosylation_s_ERAD3A_sec_Mns1p_complex, no gene assigned.
- H2O + PAS_chr3_0467_GPI_G6_M9_misf_G2 → D-Mannose + PAS_chr3_0467_GPI_G6_M9_misf_G3 in the endoplasmic reticulum. PAS_chr3_0467_GPI_G6_M9_ERNG_FL_NG_Htm1p_Pdi1P complex ER demanosylation, no gene assigned.
- H2O + PAS_chr3_0467_GPI_G6_M9_misf_G3 → 6-O-2-O-alpha-D-mannosyl-(1-2)-{alpha-D-mannosyl-2-O-((2-aminoethyl)phosphoryl)-(1-2)-alpha-D-mannosyl-(1-6)-2-O-((2-aminoethyl)phosphoryl)-alpha-D-mannosyl-(1-4)-alpha-D-glucosaminyl}-O-inositol-P-ceramide C (C26) + PAS_chr3_0467_GPI_G6_M9_misf_G4 in the endoplasmic reticulum. PAS chr3 0467 GPI G6 M9 GPImisfoldII, no gene assigned.
- 6-O-2-O-alpha-D-mannosyl-(1-2)-{alpha-D-mannosyl-2-O-((2-aminoethyl)phosphoryl)-(1-2)-alpha-D-mannosyl-(1-6)-2-O-((2-aminoethyl)phosphoryl)-alpha-D-mannosyl-(1-4)-alpha-D-glucosaminyl}-O-inositol-P-ceramide C (C26) + PAS_chr3_1236 → H2O + PAS_chr3_1236_GPI_G6 in the endoplasmic reticulum. PAS_chr3_1236_GPI_GPI transfer using sugar and lipid dispatched from misfolded GPI protein_GPIR_complex, no gene assigned.
- 5 ATP + 5 H2O + PAS_chr3_1236_GPI_G6 → 5 ADP + 5 Phosphate + 5 H+ + PAS_chr3_1236_GPI_G6_misf in the endoplasmic reticulum. PAS chr3 1236 GPI G6 ERAD misfold sec Kar2p complex, no gene assigned.
- PAS_chr3_1236_GPI_G6_misf → PAS_chr3_1236_GPI_G6_misf_G1 in the endoplasmic reticulum. PAS chr3 1236 GPI G6 ERAD2B, no gene assigned.
- PAS_chr3_1236_GPI_G6_misf_G1 → PAS_chr3_1236_GPI_G6_misf_G2 in the endoplasmic reticulum. PAS_chr3_1236_GPI_G6_ER no real function3, no gene assigned.
- PAS_chr3_1236_GPI_G6_misf_G2 → PAS_chr3_1236_GPI_G6_misf_G3 in the endoplasmic reticulum. PAS_chr3_1236_GPI_G6_ER no real function4, no gene assigned.
- H2O + PAS_chr3_1236_GPI_G6_misf_G3 → 6-O-2-O-alpha-D-mannosyl-(1-2)-{alpha-D-mannosyl-2-O-((2-aminoethyl)phosphoryl)-(1-2)-alpha-D-mannosyl-(1-6)-2-O-((2-aminoethyl)phosphoryl)-alpha-D-mannosyl-(1-4)-alpha-D-glucosaminyl}-O-inositol-P-ceramide C (C26) + PAS_chr3_1236_GPI_G6_misf_G4 in the endoplasmic reticulum. PAS chr3 1236 GPI G6 GPImisfoldII, no gene assigned.
- 6-O-2-O-alpha-D-mannosyl-(1-2)-{alpha-D-mannosyl-2-O-((2-aminoethyl)phosphoryl)-(1-2)-alpha-D-mannosyl-(1-6)-2-O-((2-aminoethyl)phosphoryl)-alpha-D-mannosyl-(1-4)-alpha-D-glucosaminyl}-O-inositol-P-ceramide C (C26) + PAS_chr4_0153 → H2O + PAS_chr4_0153_GPI_G6 in the endoplasmic reticulum. PAS_chr4_0153_GPI_GPI transfer using sugar and lipid dispatched from misfolded GPI protein_GPIR_complex, no gene assigned.
- 5 (Glc)3(GlcNAc)2(Man)9(PP-Dol)1 + PAS_chr4_0153_GPI_G6 → 5 Dolichyl phosphate + PAS_chr4_0153_GPI_G6_G3M9 in the endoplasmic reticulum. PAS_chr4_0153_GPI_G6_ERNG_NG_OSTC_complex ER N-glycosylation, no gene assigned.
- 5 H2O + PAS_chr4_0153_GPI_G6_G3M9 → 5 D-Glucose + PAS_chr4_0153_GPI_G6_G2M9 in the endoplasmic reticulum. PAS_chr4_0153_GPI_G6_ERNG_FLI_NG_Cwh41p_complex ER Glycan trimming I, no gene assigned.
- 5 H2O + PAS_chr4_0153_GPI_G6_G2M9 → 5 D-Glucose + PAS_chr4_0153_GPI_G6_G1M9 in the endoplasmic reticulum. PAS_chr4_0153_GPI_G6_ERNG_FLII_NG_Rot2p_complex ER Glycan trimming II, no gene assigned.
- 5 H2O + PAS_chr4_0153_GPI_G6_G1M9 → 5 D-Glucose + PAS_chr4_0153_GPI_G6_M9 in the endoplasmic reticulum. PAS_chr4_0153_GPI_G6_ERNG_FLIII_NG_Rot2p_complex ER Glycan trimming III, no gene assigned.
- 5 H2O + PAS_chr4_0153_GPI_G6_M9 → 5 D-Mannose + PAS_chr4_0153_GPI_G6_M8 in the endoplasmic reticulum. PAS_chr4_0153_GPI_G6_ERNG_FLIV_NG_Mns1p_complex ER demanosylation I, no gene assigned.
- H2O + GTP + PAS_chr4_0153_GPI_G6_M8 → Phosphate + H+ + GDP + PAS_chr4_0153_GPI_G6_M8_GPI_G1_COP in the endoplasmic reticulum. PAS_chr4_0153_GPI_G6_M8_COPII_GPI_ERGL1C_sec_Sec12p_Sar1p_Sec23p_Sec24p_Emp24p_Erp1p_Erp2p_Erv25p_Bos1p_Bet1p_complex Pre budding complex forming for GPI-anchored proteins, no gene assigned.
- H2O + GTP + PAS_chr4_0153_GPI_G6_M8 → Phosphate + H+ + GDP + PAS_chr4_0153_GPI_G6_M8_GPI_G1_COP in the endoplasmic reticulum. PAS_chr4_0153_GPI_G6_M8_COPII_GPI_ERGL1C_sec_Sec12p_Sar1p_Shl23p_Lst1p_Emp24p_Erp1p_Erp2p_Erv25p_Bos1p_Bet1p_complex Pre budding complex forming for GPI-anchored proteins, no gene assigned.
- 16 ATP + 16 H2O + PAS_chr4_0153_GPI_G6_M9 → 16 ADP + 16 Phosphate + 16 H+ + PAS_chr4_0153_GPI_G6_M9_misf in the endoplasmic reticulum. PAS chr4 0153 GPI G6 M9 ERAD misfold sec Kar2p complex, no gene assigned.
- PAS_chr4_0153_GPI_G6_M9_misf → PAS_chr4_0153_GPI_G6_M9_misf_G1 in the endoplasmic reticulum. PAS chr4 0153 GPI G6 M9 ERAD2B, no gene assigned.
- 5 H2O + PAS_chr4_0153_GPI_G6_M9_misf_G1 → 5 D-Mannose + PAS_chr4_0153_GPI_G6_M9_misf_G2 in the endoplasmic reticulum. PAS_chr4_0153_GPI_G6_M9_ER demanosylation_s_ERAD3A_sec_Mns1p_complex, no gene assigned.
- 5 H2O + PAS_chr4_0153_GPI_G6_M9_misf_G2 → 5 D-Mannose + PAS_chr4_0153_GPI_G6_M9_misf_G3 in the endoplasmic reticulum. PAS_chr4_0153_GPI_G6_M9_ERNG_FL_NG_Htm1p_Pdi1P complex ER demanosylation, no gene assigned.
- H2O + PAS_chr4_0153_GPI_G6_M9_misf_G3 → 6-O-2-O-alpha-D-mannosyl-(1-2)-{alpha-D-mannosyl-2-O-((2-aminoethyl)phosphoryl)-(1-2)-alpha-D-mannosyl-(1-6)-2-O-((2-aminoethyl)phosphoryl)-alpha-D-mannosyl-(1-4)-alpha-D-glucosaminyl}-O-inositol-P-ceramide C (C26) + PAS_chr4_0153_GPI_G6_M9_misf_G4 in the endoplasmic reticulum. PAS chr4 0153 GPI G6 M9 GPImisfoldII, no gene assigned.
- 6-O-2-O-alpha-D-mannosyl-(1-2)-{alpha-D-mannosyl-2-O-((2-aminoethyl)phosphoryl)-(1-2)-alpha-D-mannosyl-(1-6)-2-O-((2-aminoethyl)phosphoryl)-alpha-D-mannosyl-(1-4)-alpha-D-glucosaminyl}-O-inositol-P-ceramide C (C26) + PAS_chr4_0610 → H2O + PAS_chr4_0610_GPI_G6 in the endoplasmic reticulum. PAS_chr4_0610_GPI_GPI transfer using sugar and lipid dispatched from misfolded GPI protein_GPIR_complex, no gene assigned.
- 8 ATP + 8 H2O + PAS_chr4_0610_GPI_G6 → 8 ADP + 8 Phosphate + 8 H+ + PAS_chr4_0610_GPI_G6_misf in the endoplasmic reticulum. PAS chr4 0610 GPI G6 ERAD misfold sec Kar2p complex, no gene assigned.
- PAS_chr4_0610_GPI_G6_misf → PAS_chr4_0610_GPI_G6_misf_G1 in the endoplasmic reticulum. PAS chr4 0610 GPI G6 ERAD2B, no gene assigned.
- PAS_chr4_0610_GPI_G6_misf_G1 → PAS_chr4_0610_GPI_G6_misf_G2 in the endoplasmic reticulum. PAS_chr4_0610_GPI_G6_ER no real function3, no gene assigned.
- PAS_chr4_0610_GPI_G6_misf_G2 → PAS_chr4_0610_GPI_G6_misf_G3 in the endoplasmic reticulum. PAS_chr4_0610_GPI_G6_ER no real function4, no gene assigned.
- H2O + PAS_chr4_0610_GPI_G6_misf_G3 → 6-O-2-O-alpha-D-mannosyl-(1-2)-{alpha-D-mannosyl-2-O-((2-aminoethyl)phosphoryl)-(1-2)-alpha-D-mannosyl-(1-6)-2-O-((2-aminoethyl)phosphoryl)-alpha-D-mannosyl-(1-4)-alpha-D-glucosaminyl}-O-inositol-P-ceramide C (C26) + PAS_chr4_0610_GPI_G6_misf_G4 in the endoplasmic reticulum. PAS chr4 0610 GPI G6 GPImisfoldII, no gene assigned.
- 6-O-2-O-alpha-D-mannosyl-(1-2)-{alpha-D-mannosyl-2-O-((2-aminoethyl)phosphoryl)-(1-2)-alpha-D-mannosyl-(1-6)-2-O-((2-aminoethyl)phosphoryl)-alpha-D-mannosyl-(1-4)-alpha-D-glucosaminyl}-O-inositol-P-ceramide C (C26) + PAS_chr4_0953 → H2O + PAS_chr4_0953_GPI_G6 in the endoplasmic reticulum. PAS_chr4_0953_GPI_GPI transfer using sugar and lipid dispatched from misfolded GPI protein_GPIR_complex, no gene assigned.
- 3 ATP + 3 H2O + PAS_chr4_0953_GPI_G6 → 3 ADP + 3 Phosphate + 3 H+ + PAS_chr4_0953_GPI_G6_misf in the endoplasmic reticulum. PAS chr4 0953 GPI G6 ERAD misfold sec Kar2p complex, no gene assigned.
- PAS_chr4_0953_GPI_G6_misf → PAS_chr4_0953_GPI_G6_misf_G1 in the endoplasmic reticulum. PAS chr4 0953 GPI G6 ERAD2B, no gene assigned.
- PAS_chr4_0953_GPI_G6_misf_G1 → PAS_chr4_0953_GPI_G6_misf_G2 in the endoplasmic reticulum. PAS_chr4_0953_GPI_G6_ER no real function3, no gene assigned.
- PAS_chr4_0953_GPI_G6_misf_G2 → PAS_chr4_0953_GPI_G6_misf_G3 in the endoplasmic reticulum. PAS_chr4_0953_GPI_G6_ER no real function4, no gene assigned.
- H2O + PAS_chr4_0953_GPI_G6_misf_G3 → 6-O-2-O-alpha-D-mannosyl-(1-2)-{alpha-D-mannosyl-2-O-((2-aminoethyl)phosphoryl)-(1-2)-alpha-D-mannosyl-(1-6)-2-O-((2-aminoethyl)phosphoryl)-alpha-D-mannosyl-(1-4)-alpha-D-glucosaminyl}-O-inositol-P-ceramide C (C26) + PAS_chr4_0953_GPI_G6_misf_G4 in the endoplasmic reticulum. PAS chr4 0953 GPI G6 GPImisfoldII, no gene assigned.
- 6-O-2-O-alpha-D-mannosyl-(1-2)-{alpha-D-mannosyl-2-O-((2-aminoethyl)phosphoryl)-(1-2)-alpha-D-mannosyl-(1-6)-2-O-((2-aminoethyl)phosphoryl)-alpha-D-mannosyl-(1-4)-alpha-D-glucosaminyl}-O-inositol-P-ceramide C (C26) + PAS_chr1-1_0437 → H2O + PAS_chr1-1_0437_GPI_G6 in the endoplasmic reticulum. PAS_chr1-1_0437_GPI_GPI transfer using sugar and lipid dispatched from misfolded GPI protein_GPIR_complex, no gene assigned.
- 6 ATP + 6 H2O + PAS_chr1-1_0437_GPI_G6 → 6 ADP + 6 Phosphate + 6 H+ + PAS_chr1-1_0437_GPI_G6_misf in the endoplasmic reticulum. PAS chr1-1 0437 GPI G6 ERAD misfold sec Kar2p complex, no gene assigned.
- PAS_chr1-1_0437_GPI_G6_misf → PAS_chr1-1_0437_GPI_G6_misf_G1 in the endoplasmic reticulum. PAS chr1-1 0437 GPI G6 ERAD2B, no gene assigned.
- PAS_chr1-1_0437_GPI_G6_misf_G1 → PAS_chr1-1_0437_GPI_G6_misf_G2 in the endoplasmic reticulum. PAS_chr1-1_0437_GPI_G6_ER no real function3, no gene assigned.
- PAS_chr1-1_0437_GPI_G6_misf_G2 → PAS_chr1-1_0437_GPI_G6_misf_G3 in the endoplasmic reticulum. PAS_chr1-1_0437_GPI_G6_ER no real function4, no gene assigned.
- H2O + PAS_chr1-1_0437_GPI_G6_misf_G3 → 6-O-2-O-alpha-D-mannosyl-(1-2)-{alpha-D-mannosyl-2-O-((2-aminoethyl)phosphoryl)-(1-2)-alpha-D-mannosyl-(1-6)-2-O-((2-aminoethyl)phosphoryl)-alpha-D-mannosyl-(1-4)-alpha-D-glucosaminyl}-O-inositol-P-ceramide C (C26) + PAS_chr1-1_0437_GPI_G6_misf_G4 in the endoplasmic reticulum. PAS chr1-1 0437 GPI G6 GPImisfoldII, no gene assigned.
- 6-O-2-O-alpha-D-mannosyl-(1-2)-{alpha-D-mannosyl-2-O-((2-aminoethyl)phosphoryl)-(1-2)-alpha-D-mannosyl-(1-6)-2-O-((2-aminoethyl)phosphoryl)-alpha-D-mannosyl-(1-4)-alpha-D-glucosaminyl}-O-inositol-P-ceramide C (C26) + PAS_chr1-3_0161 → H2O + PAS_chr1-3_0161_GPI_G6 in the endoplasmic reticulum. PAS_chr1-3_0161_GPI_GPI transfer using sugar and lipid dispatched from misfolded GPI protein_GPIR_complex, no gene assigned.
- (Glc)3(GlcNAc)2(Man)9(PP-Dol)1 + PAS_chr1-3_0161_GPI_G6 → Dolichyl phosphate + PAS_chr1-3_0161_GPI_G6_G3M9 in the endoplasmic reticulum. PAS_chr1-3_0161_GPI_G6_ERNG_NG_OSTC_complex ER N-glycosylation, no gene assigned.
- H2O + PAS_chr1-3_0161_GPI_G6_G3M9 → D-Glucose + PAS_chr1-3_0161_GPI_G6_G2M9 in the endoplasmic reticulum. PAS_chr1-3_0161_GPI_G6_ERNG_FLI_NG_Cwh41p_complex ER Glycan trimming I, no gene assigned.
- H2O + PAS_chr1-3_0161_GPI_G6_G2M9 → D-Glucose + PAS_chr1-3_0161_GPI_G6_G1M9 in the endoplasmic reticulum. PAS_chr1-3_0161_GPI_G6_ERNG_FLII_NG_Rot2p_complex ER Glycan trimming II, no gene assigned.
- H2O + PAS_chr1-3_0161_GPI_G6_G1M9 → D-Glucose + PAS_chr1-3_0161_GPI_G6_M9 in the endoplasmic reticulum. PAS_chr1-3_0161_GPI_G6_ERNG_FLIII_NG_Rot2p_complex ER Glycan trimming III, no gene assigned.
- H2O + PAS_chr1-3_0161_GPI_G6_M9 → D-Mannose + PAS_chr1-3_0161_GPI_G6_M8 in the endoplasmic reticulum. PAS_chr1-3_0161_GPI_G6_ERNG_FLIV_NG_Mns1p_complex ER demanosylation I, no gene assigned.
- H2O + GTP + PAS_chr1-3_0161_GPI_G6_M8 → Phosphate + H+ + GDP + PAS_chr1-3_0161_GPI_G6_M8_GPI_G1_COP in the endoplasmic reticulum. PAS_chr1-3_0161_GPI_G6_M8_COPII_GPI_ERGL1C_sec_Sec12p_Sar1p_Sec23p_Sec24p_Emp24p_Erp1p_Erp2p_Erv25p_Bos1p_Bet1p_complex Pre budding complex forming for GPI-anchored proteins, no gene assigned.
- H2O + GTP + PAS_chr1-3_0161_GPI_G6_M8 → Phosphate + H+ + GDP + PAS_chr1-3_0161_GPI_G6_M8_GPI_G1_COP in the endoplasmic reticulum. PAS_chr1-3_0161_GPI_G6_M8_COPII_GPI_ERGL1C_sec_Sec12p_Sar1p_Shl23p_Lst1p_Emp24p_Erp1p_Erp2p_Erv25p_Bos1p_Bet1p_complex Pre budding complex forming for GPI-anchored proteins, no gene assigned.
- 3 ATP + 3 H2O + PAS_chr1-3_0161_GPI_G6_M9 → 3 ADP + 3 Phosphate + 3 H+ + PAS_chr1-3_0161_GPI_G6_M9_misf in the endoplasmic reticulum. PAS chr1-3 0161 GPI G6 M9 ERAD misfold sec Kar2p complex, no gene assigned.
- PAS_chr1-3_0161_GPI_G6_M9_misf → PAS_chr1-3_0161_GPI_G6_M9_misf_G1 in the endoplasmic reticulum. PAS chr1-3 0161 GPI G6 M9 ERAD2B, no gene assigned.
- H2O + PAS_chr1-3_0161_GPI_G6_M9_misf_G1 → D-Mannose + PAS_chr1-3_0161_GPI_G6_M9_misf_G2 in the endoplasmic reticulum. PAS_chr1-3_0161_GPI_G6_M9_ER demanosylation_s_ERAD3A_sec_Mns1p_complex, no gene assigned.
- H2O + PAS_chr1-3_0161_GPI_G6_M9_misf_G2 → D-Mannose + PAS_chr1-3_0161_GPI_G6_M9_misf_G3 in the endoplasmic reticulum. PAS_chr1-3_0161_GPI_G6_M9_ERNG_FL_NG_Htm1p_Pdi1P complex ER demanosylation, no gene assigned.
- H2O + PAS_chr1-3_0161_GPI_G6_M9_misf_G3 → 6-O-2-O-alpha-D-mannosyl-(1-2)-{alpha-D-mannosyl-2-O-((2-aminoethyl)phosphoryl)-(1-2)-alpha-D-mannosyl-(1-6)-2-O-((2-aminoethyl)phosphoryl)-alpha-D-mannosyl-(1-4)-alpha-D-glucosaminyl}-O-inositol-P-ceramide C (C26) + PAS_chr1-3_0161_GPI_G6_M9_misf_G4 in the endoplasmic reticulum. PAS chr1-3 0161 GPI G6 M9 GPImisfoldII, no gene assigned.
- 6-O-2-O-alpha-D-mannosyl-(1-2)-{alpha-D-mannosyl-2-O-((2-aminoethyl)phosphoryl)-(1-2)-alpha-D-mannosyl-(1-6)-2-O-((2-aminoethyl)phosphoryl)-alpha-D-mannosyl-(1-4)-alpha-D-glucosaminyl}-O-inositol-P-ceramide C (C26) + PAS_chr1-3_0209 → H2O + PAS_chr1-3_0209_GPI_G6 in the endoplasmic reticulum. PAS_chr1-3_0209_GPI_GPI transfer using sugar and lipid dispatched from misfolded GPI protein_GPIR_complex, no gene assigned.
- 7 ATP + 7 H2O + PAS_chr1-3_0209_GPI_G6 → 7 ADP + 7 Phosphate + 7 H+ + PAS_chr1-3_0209_GPI_G6_misf in the endoplasmic reticulum. PAS chr1-3 0209 GPI G6 ERAD misfold sec Kar2p complex, no gene assigned.
- PAS_chr1-3_0209_GPI_G6_misf → PAS_chr1-3_0209_GPI_G6_misf_G1 in the endoplasmic reticulum. PAS chr1-3 0209 GPI G6 ERAD2B, no gene assigned.
- PAS_chr1-3_0209_GPI_G6_misf_G1 → PAS_chr1-3_0209_GPI_G6_misf_G2 in the endoplasmic reticulum. PAS_chr1-3_0209_GPI_G6_ER no real function3, no gene assigned.
- PAS_chr1-3_0209_GPI_G6_misf_G2 → PAS_chr1-3_0209_GPI_G6_misf_G3 in the endoplasmic reticulum. PAS_chr1-3_0209_GPI_G6_ER no real function4, no gene assigned.
- H2O + PAS_chr1-3_0209_GPI_G6_misf_G3 → 6-O-2-O-alpha-D-mannosyl-(1-2)-{alpha-D-mannosyl-2-O-((2-aminoethyl)phosphoryl)-(1-2)-alpha-D-mannosyl-(1-6)-2-O-((2-aminoethyl)phosphoryl)-alpha-D-mannosyl-(1-4)-alpha-D-glucosaminyl}-O-inositol-P-ceramide C (C26) + PAS_chr1-3_0209_GPI_G6_misf_G4 in the endoplasmic reticulum. PAS chr1-3 0209 GPI G6 GPImisfoldII, no gene assigned.
- 6-O-2-O-alpha-D-mannosyl-(1-2)-{alpha-D-mannosyl-2-O-((2-aminoethyl)phosphoryl)-(1-2)-alpha-D-mannosyl-(1-6)-2-O-((2-aminoethyl)phosphoryl)-alpha-D-mannosyl-(1-4)-alpha-D-glucosaminyl}-O-inositol-P-ceramide C (C26) + PAS_chr2-2_0350 → H2O + PAS_chr2-2_0350_GPI_G6 in the endoplasmic reticulum. PAS_chr2-2_0350_GPI_GPI transfer using sugar and lipid dispatched from misfolded GPI protein_GPIR_complex, no gene assigned.
- Dolichyl phosphate D-mannose + PAS_chr2-2_0350_GPI_G6 → Dolichyl phosphate + PAS_chr2-2_0350_GPI_G6_OG_M1 in the endoplasmic reticulum. PAS_chr2-2_0350_GPI_G6_OG_EROG_Pmt2p_Pmt5p_Pmt1p_Pmt6p_Pmt4p_complex ER O-glycosylation, no gene assigned.
- 7 ATP + 7 H2O + PAS_chr2-2_0350_GPI_G6_OG_M1 → 7 ADP + 7 Phosphate + 7 H+ + PAS_chr2-2_0350_GPI_G6_OG_M1_misf in the endoplasmic reticulum. PAS chr2-2 0350 GPI G6 OG M1 ERAD misfold sec Kar2p complex, no gene assigned.
- PAS_chr2-2_0350_GPI_G6_OG_M1_misf → PAS_chr2-2_0350_GPI_G6_OG_M1_misf_G1 in the endoplasmic reticulum. PAS chr2-2 0350 GPI G6 OG M1 ERAD2B, no gene assigned.
- PAS_chr2-2_0350_GPI_G6_OG_M1_misf_G1 → PAS_chr2-2_0350_GPI_G6_OG_M1_misf_G2 in the endoplasmic reticulum. PAS_chr2-2_0350_GPI_G6_OG_M1_ER no real function3, no gene assigned.
- PAS_chr2-2_0350_GPI_G6_OG_M1_misf_G2 → PAS_chr2-2_0350_GPI_G6_OG_M1_misf_G3 in the endoplasmic reticulum. PAS_chr2-2_0350_GPI_G6_OG_M1_ER no real function4, no gene assigned.
- H2O + PAS_chr2-2_0350_GPI_G6_OG_M1_misf_G3 → 6-O-2-O-alpha-D-mannosyl-(1-2)-{alpha-D-mannosyl-2-O-((2-aminoethyl)phosphoryl)-(1-2)-alpha-D-mannosyl-(1-6)-2-O-((2-aminoethyl)phosphoryl)-alpha-D-mannosyl-(1-4)-alpha-D-glucosaminyl}-O-inositol-P-ceramide C (C26) + PAS_chr2-2_0350_GPI_G6_OG_M1_misf_G4 in the endoplasmic reticulum. PAS chr2-2 0350 GPI G6 OG M1 GPImisfoldII, no gene assigned.
- 6-O-2-O-alpha-D-mannosyl-(1-2)-{alpha-D-mannosyl-2-O-((2-aminoethyl)phosphoryl)-(1-2)-alpha-D-mannosyl-(1-6)-2-O-((2-aminoethyl)phosphoryl)-alpha-D-mannosyl-(1-4)-alpha-D-glucosaminyl}-O-inositol-P-ceramide C (C26) + PAS_chr4_0261 → H2O + PAS_chr4_0261_GPI_G6 in the endoplasmic reticulum. PAS_chr4_0261_GPI_GPI transfer using sugar and lipid dispatched from misfolded GPI protein_GPIR_complex, no gene assigned.
- (Glc)3(GlcNAc)2(Man)9(PP-Dol)1 + PAS_chr4_0261_GPI_G6 → Dolichyl phosphate + PAS_chr4_0261_GPI_G6_G3M9 in the endoplasmic reticulum. PAS_chr4_0261_GPI_G6_ERNG_NG_OSTC_complex ER N-glycosylation, no gene assigned.
- H2O + PAS_chr4_0261_GPI_G6_G3M9 → D-Glucose + PAS_chr4_0261_GPI_G6_G2M9 in the endoplasmic reticulum. PAS_chr4_0261_GPI_G6_ERNG_FLI_NG_Cwh41p_complex ER Glycan trimming I, no gene assigned.
- H2O + PAS_chr4_0261_GPI_G6_G2M9 → D-Glucose + PAS_chr4_0261_GPI_G6_G1M9 in the endoplasmic reticulum. PAS_chr4_0261_GPI_G6_ERNG_FLII_NG_Rot2p_complex ER Glycan trimming II, no gene assigned.
- H2O + PAS_chr4_0261_GPI_G6_G1M9 → D-Glucose + PAS_chr4_0261_GPI_G6_M9 in the endoplasmic reticulum. PAS_chr4_0261_GPI_G6_ERNG_FLIII_NG_Rot2p_complex ER Glycan trimming III, no gene assigned.
- H2O + PAS_chr4_0261_GPI_G6_M9 → D-Mannose + PAS_chr4_0261_GPI_G6_M8 in the endoplasmic reticulum. PAS_chr4_0261_GPI_G6_ERNG_FLIV_NG_Mns1p_complex ER demanosylation I, no gene assigned.
- H2O + GTP + PAS_chr4_0261_GPI_G6_M8 → Phosphate + H+ + GDP + PAS_chr4_0261_GPI_G6_M8_GPI_G1_COP in the endoplasmic reticulum. PAS_chr4_0261_GPI_G6_M8_COPII_GPI_ERGL1C_sec_Sec12p_Sar1p_Sec23p_Sec24p_Emp24p_Erp1p_Erp2p_Erv25p_Bos1p_Bet1p_complex Pre budding complex forming for GPI-anchored proteins, no gene assigned.
- H2O + GTP + PAS_chr4_0261_GPI_G6_M8 → Phosphate + H+ + GDP + PAS_chr4_0261_GPI_G6_M8_GPI_G1_COP in the endoplasmic reticulum. PAS_chr4_0261_GPI_G6_M8_COPII_GPI_ERGL1C_sec_Sec12p_Sar1p_Shl23p_Lst1p_Emp24p_Erp1p_Erp2p_Erv25p_Bos1p_Bet1p_complex Pre budding complex forming for GPI-anchored proteins, no gene assigned.
- 10 ATP + 10 H2O + PAS_chr4_0261_GPI_G6_M9 → 10 ADP + 10 Phosphate + 10 H+ + PAS_chr4_0261_GPI_G6_M9_misf in the endoplasmic reticulum. PAS chr4 0261 GPI G6 M9 ERAD misfold sec Kar2p complex, no gene assigned.
- PAS_chr4_0261_GPI_G6_M9_misf → PAS_chr4_0261_GPI_G6_M9_misf_G1 in the endoplasmic reticulum. PAS chr4 0261 GPI G6 M9 ERAD2B, no gene assigned.
- H2O + PAS_chr4_0261_GPI_G6_M9_misf_G1 → D-Mannose + PAS_chr4_0261_GPI_G6_M9_misf_G2 in the endoplasmic reticulum. PAS_chr4_0261_GPI_G6_M9_ER demanosylation_s_ERAD3A_sec_Mns1p_complex, no gene assigned.
- H2O + PAS_chr4_0261_GPI_G6_M9_misf_G2 → D-Mannose + PAS_chr4_0261_GPI_G6_M9_misf_G3 in the endoplasmic reticulum. PAS_chr4_0261_GPI_G6_M9_ERNG_FL_NG_Htm1p_Pdi1P complex ER demanosylation, no gene assigned.
- H2O + PAS_chr4_0261_GPI_G6_M9_misf_G3 → 6-O-2-O-alpha-D-mannosyl-(1-2)-{alpha-D-mannosyl-2-O-((2-aminoethyl)phosphoryl)-(1-2)-alpha-D-mannosyl-(1-6)-2-O-((2-aminoethyl)phosphoryl)-alpha-D-mannosyl-(1-4)-alpha-D-glucosaminyl}-O-inositol-P-ceramide C (C26) + PAS_chr4_0261_GPI_G6_M9_misf_G4 in the endoplasmic reticulum. PAS chr4 0261 GPI G6 M9 GPImisfoldII, no gene assigned.
- 0.00866663 6-O-2-O-alpha-D-mannosyl-(1-2)-{alpha-D-mannosyl-2-O-((2-aminoethyl)phosphoryl)-(1-2)-alpha-D-mannosyl-(1-6)-2-O-((2-aminoethyl)phosphoryl)-alpha-D-mannosyl-(1-4)-alpha-D-glucosaminyl}-O-inositol-P-ceramide C (C26) + dummyER_DSB → 0.00866663 H2O + dummyER_DSB_GPI_G6 in the endoplasmic reticulum. dummyER_DSB_GPI_GPI transfer using sugar and lipid dispatched from misfolded GPI protein_GPIR_complex, no gene assigned.
- 0.0544877 Dolichyl phosphate D-mannose + dummyER_DSB_GPI_G6 → 0.0544877 Dolichyl phosphate + dummyER_DSB_GPI_G6_OG_M1 in the endoplasmic reticulum. dummyER_DSB_GPI_G6_OG_EROG_Pmt2p_Pmt5p_Pmt1p_Pmt6p_Pmt4p_complex ER O-glycosylation, no gene assigned.
- H2O + Dolichyl phosphate → Phosphate + Dolichol in the endoplasmic reticulum. dolichyl-phosphate phosphohydrolase, no gene assigned.
- Dolichyl phosphate + H+ + G00140 → Dolichyl phosphate D-mannose + G00149 in the endoplasmic reticulum. Phosphatidylinositol glycan, encoded by PAS_chr3_0882.
- Dolichyl phosphate D-mannose → Dolichyl phosphate + H+ + Mannan in the endoplasmic reticulum. Dolichyl-phosphate-mannose--protein mannosyltransferase, endoplasmic reticular, encoded by PAS_chr2-1_0212.
- Dolichyl phosphate + H+ + G00140 → Dolichyl phosphate D-mannose + G00149 in the endoplasmic reticulum. Phosphatidylinositol glycan, encoded by PAS_chr3_0620.
- Dolichyl phosphate D-mannose → Dolichyl phosphate + H+ + Mannan in the endoplasmic reticulum. Dolichyl-phosphate-mannose--protein mannosyltransferase, endoplasmic reticular, encoded by PAS_chr4_0777.
- Dolichyl phosphate + H+ + G00140 → Dolichyl phosphate D-mannose + G00149 in the endoplasmic reticulum. Phosphatidylinositol glycan, encoded by PAS_chr3_0999.
- Dolichyl phosphate D-mannose → Dolichyl phosphate + H+ + Mannan in the endoplasmic reticulum. Dolichyl-phosphate-mannose--protein mannosyltransferase, endoplasmic reticular, encoded by PAS_chr2-1_0256.
- Dolichyl phosphate + H+ + G00140 → Dolichyl phosphate D-mannose + G00149 in the endoplasmic reticulum. Phosphatidylinositol glycan, encoded by PAS_chr3_0386.
- Dolichyl phosphate D-mannose + G00148 → Dolichyl phosphate + G00149 in the endoplasmic reticulum. Phosphatidylinositol glycan, encoded by PAS_chr3_0929.
- Dolichyl phosphate + H+ + G00140 → Dolichyl phosphate D-mannose + G00149 in the endoplasmic reticulum. Phosphatidylinositol glycan, encoded by PAS_chr2-2_0036.
- Dolichyl phosphate D-mannose + G00148 → Dolichyl phosphate + G00149 in the endoplasmic reticulum. Phosphatidylinositol glycan, encoded by PAS_chr3_0882.
- Dolichyl phosphate + H+ + G00140 → Dolichyl phosphate D-mannose + G00149 in the endoplasmic reticulum. Phosphatidylinositol glycan, encoded by PAS_chr2-2_0125.
- Dolichyl phosphate D-mannose + G00148 → Dolichyl phosphate + G00149 in the endoplasmic reticulum. Phosphatidylinositol glycan, encoded by PAS_chr3_0620.
- Dolichyl phosphate + H+ + G00140 → Dolichyl phosphate D-mannose + G00149 in the endoplasmic reticulum. Phosphatidylinositol glycan, encoded by PAS_chr2-2_0039.
- Dolichyl phosphate D-mannose + G00148 → Dolichyl phosphate + G00149 in the endoplasmic reticulum. Phosphatidylinositol glycan, encoded by PAS_chr3_0999.
- Dolichyl phosphate + H+ + G00140 → Dolichyl phosphate D-mannose + G00149 in the endoplasmic reticulum. Phosphatidylinositol glycan, encoded by PAS_chr4_0471.
- Dolichyl phosphate D-mannose + G00148 → Dolichyl phosphate + G00149 in the endoplasmic reticulum. Phosphatidylinositol glycan, encoded by PAS_chr3_0386.
- Dolichyl phosphate + H+ + G00140 → Dolichyl phosphate D-mannose + G00149 in the endoplasmic reticulum. Phosphatidylinositol glycan, encoded by PAS_chr4_0451.
- Dolichyl phosphate D-mannose + G00148 → Dolichyl phosphate + G00149 in the endoplasmic reticulum. Phosphatidylinositol glycan, encoded by PAS_chr2-2_0036.
- Dolichyl phosphate + H+ + G00140 → Dolichyl phosphate D-mannose + G00149 in the endoplasmic reticulum. Phosphatidylinositol glycan, encoded by PAS_chr2-1_0549.
- Dolichyl phosphate D-mannose + G00148 → Dolichyl phosphate + G00149 in the endoplasmic reticulum. Phosphatidylinositol glycan, encoded by PAS_chr2-2_0125.
- Dolichyl phosphate + H+ + G00140 → Dolichyl phosphate D-mannose + G00149 in the endoplasmic reticulum. Phosphatidylinositol glycan, encoded by PAS_chr4_0450.
- Dolichyl phosphate D-mannose + G00148 → Dolichyl phosphate + G00149 in the endoplasmic reticulum. Phosphatidylinositol glycan, encoded by PAS_chr2-2_0039.
- Dolichyl phosphate + H+ + G00140 → Dolichyl phosphate D-mannose + G00149 in the endoplasmic reticulum. Phosphatidylinositol glycan, encoded by PAS_chr1-4_0696.
- Dolichyl phosphate D-mannose + G00148 → Dolichyl phosphate + G00149 in the endoplasmic reticulum. Phosphatidylinositol glycan, encoded by PAS_chr4_0471.
- Dolichyl phosphate + H+ + G00140 → Dolichyl phosphate D-mannose + G00149 in the endoplasmic reticulum. Phosphatidylinositol glycan, encoded by PAS_chr1-4_0475.
- Dolichyl phosphate D-mannose + G00148 → Dolichyl phosphate + G00149 in the endoplasmic reticulum. Phosphatidylinositol glycan, encoded by PAS_chr4_0451.
- Dolichyl phosphate + H+ + G00140 → Dolichyl phosphate D-mannose + G00149 in the endoplasmic reticulum. Phosphatidylinositol glycan, encoded by PAS_chr1-4_0417.
- Dolichyl phosphate D-mannose + G00148 → Dolichyl phosphate + G00149 in the endoplasmic reticulum. Phosphatidylinositol glycan, encoded by PAS_chr2-1_0549.
- Dolichyl phosphate + H+ + (Man)1 (Ser/Thr)1 → Dolichyl phosphate D-mannose in the endoplasmic reticulum. dolichyl-phosphate-mannose-protein mannosyltransferase, encoded by PAS_chr2-1_0256.
- Dolichyl phosphate D-mannose + G00148 → Dolichyl phosphate + G00149 in the endoplasmic reticulum. Phosphatidylinositol glycan, encoded by PAS_chr4_0450.
- Dolichyl phosphate + H+ + (Man)1 (Ser/Thr)1 → Dolichyl phosphate D-mannose in the endoplasmic reticulum. dolichyl-phosphate-mannose-protein mannosyltransferase, encoded by PAS_chr2-1_0212.
- Dolichyl phosphate D-mannose + G00148 → Dolichyl phosphate + G00149 in the endoplasmic reticulum. Phosphatidylinositol glycan, encoded by PAS_chr1-4_0696.
- Dolichyl phosphate + H+ + (Man)1 (Ser/Thr)1 → Dolichyl phosphate D-mannose in the endoplasmic reticulum. dolichyl-phosphate-mannose-protein mannosyltransferase, encoded by PAS_chr4_0777.
- Dolichyl phosphate D-mannose + G00148 → Dolichyl phosphate + G00149 in the endoplasmic reticulum. Phosphatidylinositol glycan, encoded by PAS_chr1-4_0475.
- Dolichyl phosphate + H+ + (Man)1 (Ser/Thr)1 → Dolichyl phosphate D-mannose in the endoplasmic reticulum. dolichyl-phosphate-mannose-protein mannosyltransferase, encoded by PAS_chr1-1_0286.
- Dolichyl phosphate D-mannose + G00148 → Dolichyl phosphate + G00149 in the endoplasmic reticulum. Phosphatidylinositol glycan, encoded by PAS_chr1-4_0417.
- phosphatidylethanolamine, yeast-specific + G00149 → 1,2-Diacylglycerol, yeast-specific + G13044 in the endoplasmic reticulum. H6 phosphoethanolaminyl transferase, endoplasmic reticulum, encoded by PAS_chr1-4_0381.
- phosphatidylethanolamine, yeast-specific + G00149 → 1,2-Diacylglycerol, yeast-specific + G13044 in the endoplasmic reticulum. H6 phosphoethanolaminyl transferase, endoplasmic reticulum, encoded by PAS_chr4_0652.
- Dolichyl phosphate D-mannose + G00149 → Dolichyl phosphate + H+ + G00140 in the endoplasmic reticulum. Phosphatidylinositol glycan, encoded by PAS_chr3_0929.
- phosphatidylethanolamine, yeast-specific + G00140 → 1,2-Diacylglycerol, yeast-specific + (GlcN)1 (Ino(acyl)-P)1 (Man)4 (EtN)2 (P)2 in the endoplasmic reticulum. M4C phosphoethanolaminyl transferase, endoplasmic reticulum, encoded by PAS_chr1-4_0381.
- Dolichyl phosphate D-mannose + G00149 → Dolichyl phosphate + H+ + G00140 in the endoplasmic reticulum. Phosphatidylinositol glycan, encoded by PAS_chr3_0882.
- Dolichyl phosphate D-mannose + G00149 → Dolichyl phosphate + H+ + G00140 in the endoplasmic reticulum. Phosphatidylinositol glycan, encoded by PAS_chr3_0620.
- Dolichyl phosphate D-mannose + G00149 → Dolichyl phosphate + H+ + G00140 in the endoplasmic reticulum. Phosphatidylinositol glycan, encoded by PAS_chr3_0999.
- Dolichyl phosphate D-mannose + G00149 → Dolichyl phosphate + H+ + G00140 in the endoplasmic reticulum. Phosphatidylinositol glycan, encoded by PAS_chr3_0386.
- Dolichyl phosphate D-mannose + G00149 → Dolichyl phosphate + H+ + G00140 in the endoplasmic reticulum. Phosphatidylinositol glycan, encoded by PAS_chr2-2_0036.
- Dolichyl phosphate D-mannose + G00149 → Dolichyl phosphate + H+ + G00140 in the endoplasmic reticulum. Phosphatidylinositol glycan, encoded by PAS_chr2-2_0125.
- Dolichyl phosphate D-mannose + G00149 → Dolichyl phosphate + H+ + G00140 in the endoplasmic reticulum. Phosphatidylinositol glycan, encoded by PAS_chr2-2_0039.
- Dolichyl phosphate D-mannose + G00149 → Dolichyl phosphate + H+ + G00140 in the endoplasmic reticulum. Phosphatidylinositol glycan, encoded by PAS_chr4_0471.
- Dolichyl phosphate D-mannose + G00149 → Dolichyl phosphate + H+ + G00140 in the endoplasmic reticulum. Phosphatidylinositol glycan, encoded by PAS_chr4_0451.
- Dolichyl phosphate D-mannose + G00149 → Dolichyl phosphate + H+ + G00140 in the endoplasmic reticulum. Phosphatidylinositol glycan, encoded by PAS_chr2-1_0549.
- Dolichyl phosphate D-mannose + G00149 → Dolichyl phosphate + H+ + G00140 in the endoplasmic reticulum. Phosphatidylinositol glycan, encoded by PAS_chr4_0450.
- Dolichyl phosphate D-mannose + G00149 → Dolichyl phosphate + H+ + G00140 in the endoplasmic reticulum. Phosphatidylinositol glycan, encoded by PAS_chr1-4_0696.
- Dolichyl phosphate D-mannose + G00149 → Dolichyl phosphate + H+ + G00140 in the endoplasmic reticulum. Phosphatidylinositol glycan, encoded by PAS_chr1-4_0475.
- Dolichyl phosphate D-mannose + G00149 → Dolichyl phosphate + H+ + G00140 in the endoplasmic reticulum. Phosphatidylinositol glycan, encoded by PAS_chr1-4_0417.
- Dolichyl phosphate D-mannose + (alpha-D-Mannosyl)4-beta-D-mannosyl-diacetylchitobiosyldiphosphodolichol → Dolichyl phosphate + H+ + (GlcNAc)2(Man)6(PP-Dol)1 in the endoplasmic reticulum. ALG3, encoded by PAS_chr4_0712.
- Dolichyl phosphate D-mannose + (GlcNAc)2(Man)6(PP-Dol)1 → Dolichyl phosphate + H+ + (GlcNAc)2(Man)7(PP-Dol)1 in the endoplasmic reticulum. ALG9, encoded by PAS_chr2-2_0036.
- Dolichyl phosphate D-mannose + (GlcNAc)2(Man)7(PP-Dol)1 → Dolichyl phosphate + H+ + (GlcNAc)2(Man)8(PP-Dol)1 in the endoplasmic reticulum. ALG12, encoded by PAS_chr4_0544.
- Dolichyl phosphate D-mannose + (GlcNAc)2(Man)8(PP-Dol)1 → Dolichyl phosphate + H+ + (GlcNAc)2(Man)9(PP-Dol)1 in the endoplasmic reticulum. ALG9, encoded by PAS_chr2-2_0036.
- Dolichyl beta-D-glucosyl phosphate + (GlcNAc)2(Man)9(PP-Dol)1 → Dolichyl phosphate + H+ + (Glc)1(GlcNAc)2(Man)9(PP-Dol)1 in the endoplasmic reticulum. ALG6, encoded by PAS_chr2-1_0549.